Methylglyoxal Metabolism in an organism or community that the file does not name
Subsystem of Skeletal Muscle ['T1(81358)'] (ACabbia/tissueModels-distance), a genome-scale metabolic model of an organism or community that the file does not name. It holds 5 reactions and 6 genes.
The model file names no subsystems; reactions are grouped by the subsystem or pathway that their identifiers have in BiGG, VMH, KEGG or MetaCyc, so a group may be only a fragment of its pathway.

1. methylglyoxal synthase, EC 4.2.3.3
   glycerone phosphate(2-) → methylglyoxal + phosphate  (cytoplasm)

2. aldose reductase (methylglyoxal), EC 1.1.1, 1.1.1.-
   H+ + methylglyoxal + NADPH(4-) → hydroxyacetone + NADP(3-)  (cytoplasm)
   Genes: HGNC:380 or HGNC:381 or HGNC:389

3. D-Lactaldehyde:NAD+ 1-oxidoreductase, EC 1.1.1.78, 1.1.1.79
   H+ + methylglyoxal + NADH(2-) → (R)-lactaldehyde + NAD(1-)  (cytoplasm)
   Genes: HGNC:381

4. lactoylglutathione lyase, EC 4.4.1.5
   glutathionate(1-) + methylglyoxal → (R)-S-lactoylglutathionate(1-)  (cytoplasm)
   Genes: HGNC:4323

5. hydroxyacylglutathione hydrolase, EC 3.1.2.6
   H2O + (R)-S-lactoylglutathionate(1-) → glutathionate(1-) + H+ + (R)-lactate  (cytoplasm)
   Genes: HGNC:14177 or HGNC:4805